A KEGG organism pathway
Organism: Xanthomonas sp. SI (Prokaryotes > Bacteria > other Gammaproteobacteria > Xanthomonas)
Genes are placed on KEGG's reference pathway by orthology. The organism may not use every step.
Only part of this genome's gene assignments is listed here.

[Reactions]
  1-Hydroxymethylnaphthalene => 1-Naphthaldehyde. 1-Hydroxymethylnaphthalene + NAD+ <=> 1-Naphthaldehyde + NADH + H+ (R06917, EC 1.1.1.1). Catalysed by S-(hydroxymethyl)glutathione dehydrogenase / alcohol dehydrogenase: HEP75_00788, adhC (HEP75_03457); alcohol dehydrogenase, propanol-preferring: HEP75_00033.
  (2-Naphthyl)methanol => 2-Naphthaldehyde. (2-Naphthyl)methanol + NAD+ <=> 2-Naphthaldehyde + NADH + H+ (R06927, EC 1.1.1.1). Catalysed by S-(hydroxymethyl)glutathione dehydrogenase / alcohol dehydrogenase: HEP75_00788, adhC; alcohol dehydrogenase, propanol-preferring: HEP75_00033.

This pathway is Naphthalene degradation - Xanthomonas sp. SI.
KEGG pathway xai00626
Class: Metabolism > Xenobiotics biodegradation and metabolism
